A KEGG organism pathway
Organism: Streptococcus mutans UA159 (serotype c) (Prokaryotes > Bacteria > Bacilli > Streptococcus)
Projected from a reference pathway through KEGG orthologs, so not all of it need apply to this organism.

Reactions:
  Adenylyl-[sulfur-carrier protein] => Thiocarboxy-[sulfur-carrier protein]. [Enzyme]-S-sulfanylcysteine + Adenylyl-[sulfur-carrier protein] + Reduced acceptor <=> AMP + Thiocarboxy-[sulfur-carrier protein] + [Enzyme]-cysteine + Acceptor (R07461, EC 2.8.1.4). Catalysed by tRNA uracil 4-sulfurtransferase: thiI (SMU_842).
  Thiamin monophosphate => Thiamine. Thiamin monophosphate + H2O <=> Thiamine + Orthophosphate (R02135, EC 3.1.3.100). Catalysed by ribosome biogenesis GTPase / thiamine phosphate phosphatase: SMU_351.
  Thiamine => Thiamin diphosphate. ATP + Thiamine <=> AMP + Thiamin diphosphate (R00619, EC 2.7.6.2). Catalysed by thiamine pyrophosphokinase: SMU_353.
  Thiamin diphosphate => Thiamin monophosphate. Thiamin diphosphate + H2O <=> Thiamin monophosphate + Orthophosphate (R00615, EC 3.6.1.-). Catalysed by ribosome biogenesis GTPase / thiamine phosphate phosphatase: SMU_351.
  Thiamin diphosphate => Thiamin triphosphate. Thiamin diphosphate + ADP <=> Thiamin triphosphate + AMP (R11319, EC 2.7.4.3). Catalysed by adenylate kinase: adk (SMU_2005).
  [Enzyme]-cysteine + L-Cysteine => [Enzyme]-S-sulfanylcysteine. [Enzyme]-cysteine + L-Cysteine <=> [Enzyme]-S-sulfanylcysteine + L-Alanine (R07460, EC 2.8.1.7). Catalysed by cysteine desulfurase: SMU_1051, SMU_841.

The pathway described above: Thiamine metabolism - Streptococcus mutans UA159 (serotype c)
KEGG pathway smu00730
Class: Metabolism > Metabolism of cofactors and vitamins
